iCHO3K_cho_generic (LewisLabUCSD/iCHO3K): TAURINE AND HYPOTAURINE METABOLISM
Organism: an organism or community that the file does not name
9 reactions and 8 genes.

reaction | equation | compartment | EC | gene rule | PMID
Cysteamine dioxygenase | o2 + cysteamine => proton + hypotaurine; 2-aminoethanesulfinic acid | cytosol | 1.13.11.19 | 113833430 | -
hypotaurine dehydrogenase | h2o + nicotinamide adenine dinucleotide + hypotaurine; 2-aminoethanesulfinic acid => proton + nicotinamide adenine dinucleotide - reduced + taurine c2h7no3s | cytosol | - | - | -
taurine transport (sodium symport) (cytosol to peroxisome) | 2 sodium [cytosol] + chloride [cytosol] + taurine c2h7no3s [cytosol] <=> 2 sodium [peroxisome] + chloride [peroxisome] + taurine c2h7no3s [peroxisome] | several | - | 100765478 | -
3-Sulfino-L-alanine carboxy-lyase, reversible | proton + 3-sulfino-l-alanine <=> co2 + hypotaurine; 2-aminoethanesulfinic acid | cytosol | - | 100752374 or 100765882 or 100757642 | -
Hypotaurine oxidase | proton + o2 + nicotinamide adenine dinucleotide phosphate - reduced + hypotaurine; 2-aminoethanesulfinic acid => h2o + nicotinamide adenine dinucleotide phosphate + taurine c2h7no3s | cytosol | - | 100750993 | -
cysteine dioxygenase | o2 + l-cysteine => proton + 3-sulfino-l-alanine | cytosol | 1.13.11.20 | 100760315 | -
3-Sulfino-L-alanine carboxy-lyase | proton + 3-sulfino-l-alanine => co2 + hypotaurine; 2-aminoethanesulfinic acid | cytosol | 4.1.1.29 | 100751520 | -
cysteinesulfinic acid oxidase | o2 + 2 3-sulfino-l-alanine => 2 l-cysteate | cytosol | - | - | -
3-Sulfoalanine carboxy-lyase | proton + l-cysteate => co2 + taurine c2h7no3s | cytosol | 4.1.1.15, 4.1.1.29 | 100751520 or 100765882 | -